2702.506 (emmamglass/bacterialvaginosis_interactions): Alanine, aspartate and glutamate metabolism
Organism: Gardnerella vaginalis
9 reactions and 13 genes.
The model file names no subsystems; reactions are grouped by the subsystem or pathway that their identifiers have in BiGG, VMH, KEGG or MetaCyc, so a group may be only a fragment of its pathway.
Identifiers like gvg:HMPREF0421_20588 are KEGG genes, often of other species, which seem to stand in for this genome's matching genes.

reaction | equation | compartment | EC | gene rule | PMID
ARGSS | Citrulline + ATP + L-Aspartate → L-Argininosuccinate + PPi + AMP + 2 H+ | cytosol | 6.3.4.5 | gvg:HMPREF0421_20588 | -
2-(Nomega-L-arginino)succinate arginine-lyase (fumarate-forming) | L-Argininosuccinate ⇌ L-Arginine + Fumarate | cytosol | 4.3.2.1 | gvh:HMPREF9231_0962 | -
ALT | 2-Oxoglutarate + L-Alanine ⇌ Pyruvate + L-Glutamate | cytosol | 2.6.1.2 | gvh:HMPREF9231_0108 or gvg:HMPREF0421_20798 | -
Glucosamine--Fructose-6-Phosphate Aminotransferase (Isomerizing) | D-fructose-6-phosphate + L-Glutamine ⇌ D-Glucosamine phosphate + L-Glutamate | cytosol | 2.6.1.16 | gvg:HMPREF0421_20924 | -
GOGAT | NADP + 2 L-Glutamate ⇌ NADPH + 2-Oxoglutarate + L-Glutamine + H+ | cytosol | 1.4.1.13 | pho:PH0876 or dps:DP0632 | -
Glutamate Dehydrogenase 2 | H2O + NADP + L-Glutamate ⇌ NADPH + NH3 + 2-Oxoglutarate + H+ | cytosol | 1.4.1.3, 1.4.1.4 | pho:PH0876 or dps:DP0632 | -
2-oxoglutarate-glutamate aminotransferase | 2-Oxoglutarate + L-Aspartate ⇌ Oxaloacetate + L-Glutamate | cytosol | 2.6.1.1 | gvh:HMPREF9231_1230 | -
Glutamate-Ammonia Ligase | ATP + NH3 + L-Glutamate → ADP + Phosphate + L-Glutamine + H+ | cytosol | 6.3.1.2 | gvg:HMPREF0421_20521 or gvg:HMPREF0421_20432 | -
GLUN | H2O + L-Glutamine → NH3 + L-Glutamate | cytosol | 3.5.1.2, 3.5.1.38, 6.3.5.4 | gvh:HMPREF9231_0806 or haxi:HAALTHF_04080n or gvh:HMPREF9231_0807 | -